Cardiolipin Biosynthesis CL(10:0/i-16:0/i-18:0/18:2(9Z,11Z)) (PW183526)

Organism: Homo sapiens
Category: Metabolic

Reactions among these elements:
1. Dihydroxyacetone phosphate + NADH => Glycerol 3-phosphate + NAD; enzyme: Glycerol-3-phosphate dehydrogenase [NAD(+)], cytoplasmic (GPD1)
2. Decanoyl-CoA + Glycerol 3-phosphate => Coenzyme A + LysoPA(10:0/0:0); enzyme: Glycerol-3-phosphate acyltransferase (GPAM), glycerol-3-phosphate acyltransferase
3. LysoPA(10:0/0:0) + Isohexadecanoyl-CoA => Coenzyme A + PA(10:0/i-16:0); enzyme: 1-Acyl-sn-glycerol-3-phosphate acyltransferase epsilon

Proteins:
Glycerol-3-phosphate dehydrogenase [NAD(+)], cytoplasmic (GPD1, P21695); 1-Acyl-sn-glycerol-3-phosphate acyltransferase epsilon (AGPAT5, Q9NUQ2); Phosphatidate cytidylyltransferase 2 (CDS2, O95674); CDP-diacylglycerol--glycerol-3-phosphate 3-phosphatidyltransferase, mitochondrial (PGS1, Q32NB8); Phosphatidylglycerophosphatase and protein-tyrosine phosphatase 1 (PTPMT1, Q8WUK0); Cardiolipin synthase (CRLS1, Q9UJA2); Glycerol-3-phosphate acyltransferase

Genes in the diagram:
GPAM

Metabolites:
CDP-DG(i-18:0/18:2(9Z,11Z)); Coenzyme A; Cytidine monophosphate; Cytidine triphosphate; Decanoyl-CoA; Dihydroxyacetone phosphate; Glycerol 3-phosphate; Hydrogen Ion; Isohexadecanoyl-CoA; LysoPA(10:0/0:0); NAD; NADH; PA(10:0/i-16:0); PG(16:0/16:0); Phosphate; Pyrophosphate; Water

Description:
Cardiolipin (CL) is an important component of the inner mitochondrial membrane where it constitutes about 20% of the total lipid composition. It is essential for the optimal function of numerous enzymes that are involved in mitochondrial energy metabolism (Wikipedia). Cardiolipin biosynthesis occurs mainly in the mitochondria, but there also exists an alternative synthesis route for CDP-diacylglycerol that takes place in the endoplasmic reticulum. This second route may supplement this pathway. All membrane-localized enzymes are coloured dark green in the image. First, dihydroxyacetone phosphate (or glycerone phosphate) from glycolysis is used by the cytosolic enzyme glycerol-3-phosphate dehydrogenase [NAD(+)] to synthesize sn-glycerol 3-phosphate. Second, the mitochondrial outer membrane enzyme glycerol-3-phosphate acyltransferase esterifies an acyl-group to the sn-1 position of sn-glycerol 3-phosphate to form 1-acyl-sn-glycerol 3-phosphate (lysophosphatidic acid or LPA). Third, the enzyme 1-acyl-sn-glycerol-3-phosphate acyltransferase converts LPA into phosphatidic acid (PA or 1,2-diacyl-sn-glycerol 3-phosphate) by esterifying an acyl-group to the sn-2 position of the glycerol backbone. PA is then transferred to the inner mitochondrial membrane to continue cardiolipin synthesis. Fourth, magnesium-dependent phosphatidate cytidylyltransferase catalyzes the conversion of PA into CDP-diacylglycerol. Fifth, CDP-diacylglycerol--glycerol-3-phosphate 3-phosphatidyltransferase synthesizes phosphatidylglycerophosphate (PGP). Sixth, phosphatidylglycerophosphatase and protein-tyrosine phosphatase dephosphorylates PGP to form phosphatidylglycerol (PG). Last, cardiolipin synthase catalyzes the synthesis of cardiolipin by transferring a phosphatidyl group from a second CDP-diacylglycerol to PG. It requires a divalent metal cation cofactor.

References:
PMID 16678169, PMID 21173190, PMID 22409430, PMID 18238778